One subsystem of Lactobacillus parafarraginis DSM 18390 = JCM 14109 (Tjmoutinho/Lactobacillus), a genome-scale metabolic model of Lentilactobacillus parafarraginis DSM 18390 = JCM 14109: 3 reactions and 1 gene.
The model file names no subsystems; reactions are grouped by the subsystem or pathway that their identifiers have in BiGG, VMH, KEGG or MetaCyc, so a group may be only a fragment of its pathway.

1. rxn07680, EC 1.1.1.211, 1.1.1.35
   NAD + 3-Hydroxy-OPC8-CoA <-> NADH + H+ + 3-Oxo-OPC8-CoA  (cytosol)
   Genes: 1423786_._4_._peg_._970

2. rxn07688, EC 1.1.1.211, 1.1.1.35
   NAD + 3-Hydroxy-OPC4-CoA <-> NADH + H+ + 3-Oxo-OPC4-CoA  (cytosol)
   Genes: 1423786_._4_._peg_._970

3. rxn07684, EC 1.1.1.211, 1.1.1.35
   NAD + 3-Hydroxy-OPC6-CoA <-> NADH + H+ + 3-Oxo-OPC6-CoA  (cytosol)
   Genes: 1423786_._4_._peg_._970

Subsystem: alpha-Linolenic acid metabolism